Anaplerotic Reactions in an organism or community that the file does not name
Subsystem of ModelinRefCondition_dgdg183_9_12_15_c (bgoli/cbmpy-dev), a genome-scale metabolic model of an organism or community that the file does not name. It holds 3 reactions.
The model file names no subsystems; reactions are grouped by the subsystem or pathway that their identifiers have in BiGG, VMH, KEGG or MetaCyc, so a group may be only a fragment of its pathway.

reaction | equation | compartment | EC | gene rule | PMID
PPC: phosphoenolpyruvate carboxylase | CO2 + H2O + Phosphoenolpyruvate → H+ + Phosphate + Oxaloacetate | cytosol | 4.1.1.31 | - | -
PPA: inorganic diphosphatase | H2O + Diphosphate → H+ + 2 Phosphate | cytosol | 3.6.1.1 | - | -
ME1: malic enzyme (NAD) | NADP+ + L-Malate → CO2 + NADPH + Pyruvate | cytosol | 1.1.1.38, 1.1.1.39 | - | -